iJN746 (SophiaSantos/DesignOptimizationMicrobialCommunities): Nicotinic acid pathway
Organism: Pseudomonas putida KT2440
8 reactions and 9 genes.

1. Nicotinic acid transport via diffusion (extracellular to periplasm) (NACtex)
   Nicotinate [extracellular] <-> Nicotinate [periplasm]
   Genes: PP_3939

2. Nicotinic acid transport via proton symport (periplasm) (NACt1pp)
   Nicotinate [periplasm] + H+ [periplasm] <-> H+ [cytoplasm] + Nicotinate [cytoplasm]
   Genes: PP_3940

3. Nicotinic acid 6-Hydroxylase (NACHY)
   Nicotinate + 0.5 O2 -> 6-Hydroxynicotinate  (cytoplasm)
   Genes: PP_3947 and PP_3948

4. 6-hydroxynicotinic acid monooxygenase (6HNACMO), EC 1.14.13.114
   2 H+ + NADH + 6-Hydroxynicotinate + O2 -> NAD+ + 2,5-Dihydroxypyridine + H2O + CO2  (cytoplasm)
   Genes: PP_3944

5. 2,5-dihydroxypyridine dioxygenase. (PYRDOX), EC 1.13.11.9
   2,5-Dihydroxypyridine + O2 -> N-Formyl maleamic acid + H+  (cytoplasm)
   Genes: PP_3945

6. N-Formyl maleate deformylase (NFMLDF), EC 3.5.1.106
   N-Formyl maleamic acid + H2O -> H+ + Formate + Maleamate  (cytoplasm)
   Genes: PP_3943

7. Maleamic acid deamidase (MALMDA), EC 3.5.1.107
   H2O + Maleamate -> Ammonia + H+ + Maleate  (cytoplasm)
   Genes: PP_3941

8. Maleate cis-trans-isomerase (MALEI), EC 5.2.1.1
   Maleate <-> Fumarate  (cytoplasm)
   Genes: PP_3942